Squalene and cholesterol synthesis in Bacillus cereus VDM021
Subsystem of AGORA2 Bacillus cereus VDM021, a genome-scale metabolic model of Bacillus cereus VDM021, version 2.01. It holds 3 reactions and 6 genes.

reaction | equation | compartment | EC | gene rule | PMID
Diphosphomevalonate Decarboxylase, Cytosol | (R)-5-Diphosphomevalonate + ATP -> ADP + Carbon dioxide + Isopentenyl diphosphate + hydrogenphosphate | cytosol | - | WP_016113688.1 | -
Isopentenyl-Diphosphate D-Isomerase | Isopentenyl diphosphate <-> Dimethylallyl diphosphate | cytosol | 5.3.3.2 | KOY_RS07710 | -
(2E,6E)-farnesyl-diphosphate diphosphate-lyase(alpha-farnesene-forming) | Farnesyl diphosphate <-> alpha-Farnesene + Diphosphate | cytosol | - | WP_016132939.1 or KOY_RS14290 or WP_016114095.1 or KOY_RS07795 | -